acrylonitrile degradation I in Enterobacter hormaechei
Subsystem of Enterobacter-Hormaechei (paromita98/RECONSTRUCTION-OF-GENOME-SCALE-METABOLIC-MODEL), a genome-scale metabolic model of Enterobacter hormaechei. It holds 7 reactions.

1. Acetamide amidohydrolase, EC 3.5.1.4
   H2O + Acetamide → NH3 + Acetate  (cytosol)

2. 2-phenylacetamide amidohydrolase, EC 3.5.1.4
   H2O + H+ + 2-Phenylacetamide → NH3 + PACT  (cytosol)

3. Indole-3-acetamide amidohydrolase, EC 3.5.1.4
   H2O + Indole-3-acetamide → NH3 + Indoleacetate  (cytosol)

4. 4-Guanidinobutanamide amidohydrolase, EC 3.5.1.4
   H2O + 4-Guanidinobutanamide → NH3 + 4-Guanidinobutanoate  (cytosol)

5. AMID5, EC 3.5.1.4
   H2O + Acrylamide → NH3 + Acrylate  (cytosol)

6. Acylamide aminohydrolase, EC 3.5.1.4
   H2O + Benzamide → NH3 + Benzoate  (cytosol)

7. Monocarboxylic acid amide amidohydrolase, EC 3.5.1.4
   H2O + Monocarboxylic acid amide → NH3 + Carboxylic acid  (cytosol)